Nicotinate and nicotinamide metabolism in Lactiplantibacillus plantarum 2025
Subsystem of Lactobacillus plantarum 2025 (Tjmoutinho/Lactobacillus), a genome-scale metabolic model of Lactiplantibacillus plantarum 2025. It holds 8 reactions and 12 genes.
The model file names no subsystems; reactions are grouped by the subsystem or pathway that their identifiers have in BiGG, VMH, KEGG or MetaCyc, so a group may be only a fragment of its pathway.

1. Nicotinamide amidohydrolase, EC 3.5.1.19, 3.5.1.4
   H2O + Nicotinamide -> NH3 + Niacin  (cytosol)
   Genes: 1385856_._3_._peg_._3190 or 1385856_._3_._peg_._3191

2. Nicotinate D-ribonucleotide:diphosphate phosphoribosyltransferase, EC 2.4.2.11
   PPi + Nicotinate ribonucleotide <-> PRPP + Niacin  (cytosol)
   Genes: 1385856_._3_._peg_._1540 or 1385856_._3_._peg_._3370 or 1385856_._3_._peg_._3371

3. Nicotinate-nucleotide:pyrophosphate phosphoribosyltransferase (carboxylating), EC 2.4.2.19
   H+ + PRPP + Quinolinate -> CO2 + PPi + Nicotinate ribonucleotide  (cytosol)
   Genes: 1385856_._3_._peg_._686

4. ATP:nicotinamide-nucleotide adenylyltransferase, EC 2.7.7.1, 2.7.7.18
   ATP + Nicotinate ribonucleotide <-> PPi + Deamido-NAD  (cytosol)
   Genes: 1385856_._3_._peg_._3456 or 1385856_._3_._peg_._3456

5. deamido-NAD+:ammonia ligase (AMP-forming), EC 6.3.1.5, 6.3.5.1
   ATP + NH3 + Deamido-NAD -> NAD + PPi + AMP + 2 H+  (cytosol)
   Genes: 1385856_._3_._peg_._1541 or 1385856_._3_._peg_._1542

6. ATP:N-ribosylnicotinamide 5'-phosphotransferase, EC 2.7.1.22
   ATP + N-Ribosylnicotinamide <-> ADP + H+ + Nicotinamide ribonucleotide  (cytosol)
   Genes: 1385856_._3_._peg_._1906 or 1385856_._3_._peg_._3123

7. ATP:nicotinamide-nucleotide adenylyltransferase, EC 2.7.7.1, 2.7.7.18
   ATP + Nicotinamide ribonucleotide <-> NAD + PPi  (cytosol)
   Genes: 1385856_._3_._peg_._3456

8. ATP:NAD+ 2'-phosphotransferase, EC 2.7.1.23
   ATP + NAD <-> NADP + ADP + H+  (cytosol)
   Genes: 1385856_._3_._peg_._2933